Glycine, serine and threonine metabolism in Filifactor alocis ATCC 35896
Subsystem of KBase model GCF_000163895.2, a genome-scale metabolic model of Filifactor alocis ATCC 35896. It holds 14 reactions and 15 genes.
The model file names no subsystems; reactions are grouped by the subsystem or pathway that their identifiers have in BiGG, VMH, KEGG or MetaCyc, so a group may be only a fragment of its pathway.

1. dihydrolipoylprotein:NAD+ oxidoreductase, EC 1.8.1.4
   NAD + Dihydrolipolprotein <=> NADH + H+ + Lipoylprotein  (cytosol)
   Genes: HMPREF0389_RS05310
   KEGG R03815

2. ATP:L-aspartate 4-phosphotransferase, EC 2.7.2.4
   ATP + L-Aspartate <=> ADP + 4-Phospho-L-aspartate  (cytosol)
   Genes: HMPREF0389_RS06115
   KEGG R00480

3. L-Aspartate-4-semialdehyde:NADP+ oxidoreductase (phosphorylating), EC 1.2.1.11
   NADPH + H+ + 4-Phospho-L-aspartate => NADP + Phosphate + L-Aspartate4-semialdehyde  (cytosol)
   Genes: asd
   KEGG R02291

4. L-Homoserine:NAD+ oxidoreductase, EC 1.1.1.3
   NAD + L-Homoserine <=> NADH + H+ + L-Aspartate4-semialdehyde  (cytosol)
   Genes: HMPREF0389_RS06135
   KEGG R01773

5. L-Homoserine:NADP+ oxidoreductase, EC 1.1.1.3
   NADP + L-Homoserine <=> NADPH + H+ + L-Aspartate4-semialdehyde  (cytosol)
   Genes: HMPREF0389_RS06135
   KEGG R01775

6. 5,10-Methylenetetrahydrofolate:glycine hydroxymethyltransferase, EC 2.1.2.1
   H2O + Glycine + 5-10-Methylenetetrahydrofolate <=> L-Serine + Tetrahydrofolate  (cytosol)
   Genes: HMPREF0389_RS01020
   KEGG R00945

7. L-serine ammonia-lyase, EC 4.2.1.13, 4.3.1.17, 4.3.1.19
   L-Serine <=> NH3 + Pyruvate  (cytosol)
   Genes: sdaAB and sdaAA
   KEGG R00220

8. L-Serine:pyruvate aminotransferase, EC 2.6.1.51
   Pyruvate + L-Serine <=> L-Alanine + Hydroxypyruvate  (cytosol)
   Genes: HMPREF0389_RS05755
   KEGG R00585

9. ATP:L-homoserine O-phosphotransferase, EC 2.7.1.39
   ATP + L-Homoserine <=> ADP + H+ + O-Phospho-L-homoserine  (cytosol)
   Genes: thrB
   KEGG R01771

10. O-phospho-L-homoserine phosphate-lyase (adding water;L-threonine-forming), EC 4.2.3.1, 4.2.99.2
   H2O + O-Phospho-L-homoserine => Phosphate + L-Threonine  (cytosol)
   Genes: thrC
   KEGG R01466

11. L-threonine ammonia-lyase (2-oxobutanoate-forming), EC 4.3.1.19
   L-Threonine => NH3 + 2-Oxobutyrate  (cytosol)
   KEGG R00996

12. O-phospho-L-serine phosphohydrolase, EC 3.1.3.3
   H2O + phosphoserine => Phosphate + L-Serine  (cytosol)
   Genes: HMPREF0389_RS07880 and HMPREF0389_RS03690
   KEGG R00582

13. 3-Phospho-D-glycerate:NAD+ 2-oxidoreductase, EC 1.1.1.95
   NAD + 3-Phosphoglycerate <=> NADH + H+ + 3-Phosphonooxypyruvate  (cytosol)
   Genes: HMPREF0389_RS05760 and HMPREF0389_RS07050 and HMPREF0389_RS00015
   KEGG R01513

14. Succinyl-CoA:glycine C-succinyl-transferase(decarboxylating), EC 2.3.1.37
   Glycine + H+ + Succinyl-CoA => CoA + CO2 + 5-Aminolevulinate  (cytosol)
   KEGG R00830